A KEGG organism pathway
Organism: Lentzea xerophila (Prokaryotes > Bacteria > Actinomycetota > Lentzea)
Derived from the reference map by orthology, which does not show that the pathway is active here.
Only part of this genome's gene assignments is listed here.

Reaction sequence 1 (genes listed for only part of it):
Step 1: Pyruvate => (S)-2-Acetolactate. (S)-2-Acetolactate + CO2 <=> 2 Pyruvate (R00226, EC 2.2.1.6). Catalysed by acetolactate synthase I/III small subunit: ilvN (ACRSBM_03990), ilvN (ACRSBM_30435).
Step 2: (S)-2-Acetolactate <=> 3-Hydroxy-3-methyl-2-oxobutanoic acid (R05071, EC 1.1.1.86). Catalysed by ketol-acid reductoisomerase: ilvC (ACRSBM_03995).
Step 3: 3-Hydroxy-3-methyl-2-oxobutanoic acid => (R)-2,3-Dihydroxy-3-methylbutanoate. (R)-2,3-Dihydroxy-3-methylbutanoate + NADP+ <=> 3-Hydroxy-3-methyl-2-oxobutanoic acid + NADPH + H+ (R04440, EC 1.1.1.86). Catalysed by ketol-acid reductoisomerase: ilvC.
- Alternative to steps 2-3: (S)-2-Acetolactate => (R)-2,3-Dihydroxy-3-methylbutanoate. (R)-2,3-Dihydroxy-3-methylbutanoate + NADP+ <=> (S)-2-Acetolactate + NADPH + H+ (R04439, EC 1.1.1.86). Catalysed by ketol-acid reductoisomerase: ilvC.
Step 4: (R)-2,3-Dihydroxy-3-methylbutanoate => 3-Methyl-2-oxobutanoic acid. (R)-2,3-Dihydroxy-3-methylbutanoate <=> 3-Methyl-2-oxobutanoic acid + H2O (R04441, EC 4.2.1.9). Catalysed by dihydroxy-acid dehydratase: ilvD (ACRSBM_23165).
Step 5: 3-Methyl-2-oxobutanoic acid <=> L-Valine. Reaction R01214.
Step 6: New starting compound: 2-Oxobutanoate => (S)-2-Aceto-2-hydroxybutanoate. Pyruvate + 2-Oxobutanoate <=> (S)-2-Aceto-2-hydroxybutanoate + CO2 (R08648, EC 2.2.1.6). Catalysed by acetolactate synthase I/III small subunit: ilvN.
Step 7: (S)-2-Aceto-2-hydroxybutanoate <=> (R)-3-Hydroxy-3-methyl-2-oxopentanoate (R05069, EC 1.1.1.86). Catalysed by ketol-acid reductoisomerase: ilvC.
Step 8: (R)-3-Hydroxy-3-methyl-2-oxopentanoate => (R)-2,3-Dihydroxy-3-methylpentanoate. (R)-2,3-Dihydroxy-3-methylpentanoate + NADP+ <=> (R)-3-Hydroxy-3-methyl-2-oxopentanoate + NADPH + H+ (R05068, EC 1.1.1.86). Catalysed by ketol-acid reductoisomerase: ilvC.
Step 9: (R)-2,3-Dihydroxy-3-methylpentanoate => (S)-3-Methyl-2-oxopentanoic acid. (R)-2,3-Dihydroxy-3-methylpentanoate <=> (S)-3-Methyl-2-oxopentanoic acid + H2O (R05070, EC 4.2.1.9). Catalysed by dihydroxy-acid dehydratase: ilvD.
Step 10: (S)-3-Methyl-2-oxopentanoic acid <=> L-Isoleucine. Reaction R02199.

Reaction sequence 2 (genes listed for only part of it):
Step 1: L-Glutamate => N-Acetyl-L-glutamate. Acetyl-CoA + L-Glutamate <=> CoA + N-Acetyl-L-glutamate (R00259, EC 2.3.1.1). Catalysed by N-acetylglutamate synthase: ACRSBM_35910.
Step 2: N-Acetyl-L-glutamate => N-Acetyl-L-glutamate 5-phosphate. ATP + N-Acetyl-L-glutamate <=> ADP + N-Acetyl-L-glutamate 5-phosphate (R02649, EC 2.7.2.8). Catalysed by acetylglutamate kinase: argB (ACRSBM_07205).
Step 3: N-Acetyl-L-glutamate 5-phosphate => N-Acetyl-L-glutamate 5-semialdehyde. N-Acetyl-L-glutamate 5-semialdehyde + Orthophosphate + NADP+ <=> N-Acetyl-L-glutamate 5-phosphate + NADPH + H+ (R03443, EC 1.2.1.38). Catalysed by N-acetyl-gamma-glutamyl-phosphate reductase: argC (ACRSBM_07195).
Step 4: N-Acetyl-L-glutamate 5-semialdehyde => N-Acetylornithine. N-Acetylornithine + 2-Oxoglutarate <=> N-Acetyl-L-glutamate 5-semialdehyde + L-Glutamate (R02283, EC 2.6.1.11). Catalysed by acetylornithine/N-succinyldiaminopimelate aminotransferase: ACRSBM_07210.
Step 5: N-Acetylornithine => L-Ornithine. Reaction R00669 or R02282.

Reaction sequence 3 (genes listed for only part of it):
Step 1: Oxaloacetate + Acetyl-CoA => Citrate. Citrate + CoA <=> Acetyl-CoA + H2O + Oxaloacetate (R00351, EC 2.3.3.1). Catalysed by citrate synthase: ACRSBM_14190.
Step 2: Citrate => Isocitrate. Reaction R01325 then R01900 or R01324.
Step 3: Isocitrate => 2-Oxoglutarate. Isocitrate + NADP+ <=> Oxalosuccinate + NADPH + H+ (R01899, EC 1.1.1.42). Catalysed by isocitrate dehydrogenase: ACRSBM_00395. Then: Oxalosuccinate <=> 2-Oxoglutarate + CO2 (R00268, EC 1.1.1.42). Catalysed by isocitrate dehydrogenase: ACRSBM_00395. Alternatively: Isocitrate + NADP+ <=> 2-Oxoglutarate + CO2 + NADPH + H+ (R00267, EC 1.1.1.42). Catalysed by isocitrate dehydrogenase: ACRSBM_00395.

Reaction sequence 4 (genes listed for only part of it):
Step 1: 3-Methyl-2-oxobutanoic acid + Acetyl-CoA => alpha-Isopropylmalate. alpha-Isopropylmalate + CoA <=> Acetyl-CoA + 3-Methyl-2-oxobutanoic acid + H2O (R01213, EC 2.3.3.13). Catalysed by 2-isopropylmalate synthase: cimA (ACRSBM_04055).
Step 2: alpha-Isopropylmalate => (2R,3S)-3-Isopropylmalate. alpha-Isopropylmalate <=> 2-Isopropylmaleate + H2O (R03968, EC 4.2.1.33). Catalysed by 3-isopropylmalate/(R)-2-methylmalate dehydratase large subunit: leuC (ACRSBM_04095); 3-isopropylmalate/(R)-2-methylmalate dehydratase small subunit: leuD (ACRSBM_04100). Then: (2R,3S)-3-Isopropylmalate <=> 2-Isopropylmaleate + H2O (R04001, EC 4.2.1.33). Catalysed by 3-isopropylmalate/(R)-2-methylmalate dehydratase large subunit: leuC; 3-isopropylmalate/(R)-2-methylmalate dehydratase small subunit: leuD.
Step 3: (2R,3S)-3-Isopropylmalate => 4-Methyl-2-oxopentanoate. Reaction R04426 then R01652.

Further reactions:
- (R)-2-Methylmalate => 2-Methylmaleate. (R)-2-Methylmalate <=> 2-Methylmaleate + H2O (R03896, EC 4.2.1.35). Catalysed by 3-isopropylmalate/(R)-2-methylmalate dehydratase large subunit: leuC; 3-isopropylmalate/(R)-2-methylmalate dehydratase small subunit: leuD.
- 2-Methylmaleate => D-erythro-3-Methylmalate. 2-Methylmaleate + H2O <=> D-erythro-3-Methylmalate (R03898, EC 4.2.1.35). Catalysed by 3-isopropylmalate/(R)-2-methylmalate dehydratase large subunit: leuC; 3-isopropylmalate/(R)-2-methylmalate dehydratase small subunit: leuD.
- L-Aspartate 4-semialdehyde => L-2,4-Diaminobutanoate. L-Glutamate + L-Aspartate 4-semialdehyde <=> 2-Oxoglutarate + L-2,4-Diaminobutanoate (R06977, EC 2.6.1.76). Catalysed by diaminobutyrate-2-oxoglutarate transaminase: ectB (ACRSBM_15140), ectB (ACRSBM_20880).
- 2-Oxoglutarate => Succinyl-CoA. 2 Reduced ferredoxin + Succinyl-CoA + CO2 + 2 H+ <=> 2 Oxidized ferredoxin + 2-Oxoglutarate + CoA (R01197, EC 1.2.7.11, 1.2.7.3). Catalysed by 2-oxoglutarate/2-oxoacid ferredoxin oxidoreductase subunit beta: ACRSBM_42985.
- 2-Oxoglutarate => Succinyl-CoA. 2-Oxoglutarate + CoA + NAD+ <=> Succinyl-CoA + CO2 + NADH + H+ (R08549, EC 1.2.1.105). Catalysed by dihydrolipoyl dehydrogenase: lpdA (ACRSBM_02700), lpdA (ACRSBM_30170); 2-oxoglutarate dehydrogenase E2 component (dihydrolipoamide succinyltransferase): ACRSBM_27410.
- 2-Oxoadipate => Glutaryl-CoA. 2-Oxoadipate + CoA + NAD+ <=> Glutaryl-CoA + CO2 + NADH + H+ (R01933, EC 1.2.1.-). Catalysed by dihydrolipoyl dehydrogenase: lpdA; 2-oxoglutarate dehydrogenase E2 component (dihydrolipoamide succinyltransferase): ACRSBM_27410.
- Pyruvate => Acetyl-CoA. Pyruvate + CoA + NAD+ <=> Acetyl-CoA + CO2 + NADH + H+ (R00209, EC 1.2.1.104). Catalysed by pyruvate dehydrogenase E1 component: aceE (ACRSBM_30570); dihydrolipoyl dehydrogenase: lpdA; pyruvate dehydrogenase E2 component (dihydrolipoyllysine-residue acetyltransferase): sucB (ACRSBM_30175).
- Pyruvate => Acetyl-CoA. 2 Reduced ferredoxin + Acetyl-CoA + CO2 + 2 H+ <=> 2 Oxidized ferredoxin + Pyruvate + CoA (R01196, EC 1.2.7.11). Catalysed by 2-oxoglutarate/2-oxoacid ferredoxin oxidoreductase subunit beta: ACRSBM_42985.
- 3-Methyl-2-oxobutanoic acid => 2-Methylpropanoyl-CoA. 3-Methyl-2-oxobutanoic acid + CoA + NAD+ <=> 2-Methylpropanoyl-CoA + CO2 + NADH + H+ (R01210, EC 1.2.1.25). Catalysed by 2-oxoisovalerate dehydrogenase E1 component subunit alpha: pdhA (ACRSBM_21755), pdhA (ACRSBM_40960); 2-oxoisovalerate dehydrogenase E1 component subunit beta: ACRSBM_21750; dihydrolipoyl dehydrogenase: lpdA.
- (S)-3-Methyl-2-oxopentanoic acid => (S)-2-Methylbutanoyl-CoA. (S)-3-Methyl-2-oxopentanoic acid + CoA + NAD+ <=> (S)-2-Methylbutanoyl-CoA + CO2 + NADH + H+ (R03171, EC 1.2.1.25). Catalysed by 2-oxoisovalerate dehydrogenase E1 component subunit alpha: pdhA; 2-oxoisovalerate dehydrogenase E1 component subunit beta: ACRSBM_21750; dihydrolipoyl dehydrogenase: lpdA.
- alpha-Isopropylmalate => (2R,3S)-3-Isopropylmalate. (2R,3S)-3-Isopropylmalate <=> alpha-Isopropylmalate (R10170, EC 4.2.1.33). Catalysed by 3-isopropylmalate/(R)-2-methylmalate dehydratase large subunit: leuC; 3-isopropylmalate/(R)-2-methylmalate dehydratase small subunit: leuD.
- 4-Methyl-2-oxopentanoate => 3-Methylbutanoyl-CoA. 4-Methyl-2-oxopentanoate + CoA + NAD+ <=> 3-Methylbutanoyl-CoA + CO2 + NADH + H+ (R01651, EC 1.2.1.25). Catalysed by 2-oxoisovalerate dehydrogenase E1 component subunit alpha: pdhA; 2-oxoisovalerate dehydrogenase E1 component subunit beta: ACRSBM_21750; dihydrolipoyl dehydrogenase: lpdA.
- 2-(2'-Methylthio)ethylmalic acid <=> 3-(2'-Methylthio)ethylmalic acid (R08620, EC 4.2.1.170). Catalysed by 3-isopropylmalate/(R)-2-methylmalate dehydratase large subunit: leuC.
- 2-(3'-Methylthio)propylmalic acid <=> 3-(3'-Methylthio)propylmalic acid (R08624, EC 4.2.1.170). Catalysed by 3-isopropylmalate/(R)-2-methylmalate dehydratase large subunit: leuC.
- 2-(4'-Methylthio)butylmalic acid <=> 3-(4'-Methylthio)butylmalic acid (R08628, EC 4.2.1.170). Catalysed by 3-isopropylmalate/(R)-2-methylmalate dehydratase large subunit: leuC.
- 2-(5'-Methylthio)pentylmalic acid <=> 3-(5'-Methylthio)pentylmalic acid (R08634, EC 4.2.1.170). Catalysed by 3-isopropylmalate/(R)-2-methylmalate dehydratase large subunit: leuC.
- 2-(6'-Methylthio)hexylmalic acid <=> 3-(6'-Methylthio)hexylmalic acid (R08641, EC 4.2.1.170). Catalysed by 3-isopropylmalate/(R)-2-methylmalate dehydratase large subunit: leuC.
- 2-(7'-Methylthio)heptylmalic acid <=> 3-(7'-Methylthio)heptylmalic acid (R08645, EC 4.2.1.170). Catalysed by 3-isopropylmalate/(R)-2-methylmalate dehydratase large subunit: leuC.

Name of this pathway: 2-Oxocarboxylic acid metabolism - Lentzea xerophila
KEGG pathway lxr01210
Class: Pathway map

2-Oxocarboxylic acids, also called 2-oxo acids and alpha-keto acids, are the most elementary set of metabolites that includes pyruvate (2-oxopropanoate), 2-oxobutanoate, oxaloacetate (2-oxosuccinate) and 2-oxoglutarate. This diagram illustrates the architecture of chain extension and modification reaction modules for 2-oxocarboxylic acids. The chain extension module RM001 is a tricarboxylic pathway where acetyl-CoA derived carbon is used to extend the chain length by one. The chain modification modules RM002 (including RM032) and RM033, together with a reductive amination step (RC00006 or RC00036), generate basic and branched-chain amino acids, respectively. The modification module RM030 is used in the biosynthesis of glucosinolates, a class of plant secondary metabolites, for conversion to oxime followed by addition of thio-glucose moiety. Furthermore, the chain extension from 2-oxoadipate to 2-oxosuberate is followed by coenzyme B biosynthesis in methonogenic archaea.

Modules complete in this genome:
- Valine/isoleucine biosynthesis, pyruvate => valine / 2-oxobutanoate => isoleucine (M00019)
- Ornithine biosynthesis, glutamate => ornithine (M00028)
- Ectoine biosynthesis, aspartate => ectoine (M00033)
- Citrate cycle, first carbon oxidation, oxaloacetate => 2-oxoglutarate (M00010)
- Citrate cycle, second carbon oxidation, 2-oxoglutarate => oxaloacetate (M00011)
- Leucine biosynthesis, 2-oxoisovalerate => 2-oxoisocaproate (M00432)
- Pyruvate oxidation, pyruvate => acetyl-CoA (M00307)
